agita_genomic (mishakula-group/Dechloromonas_agitata_GSM): pyruvate fermentation to propanoate II (acrylate pathway)
Organism: an organism or community that the file does not name
4 reactions and 3 genes.

1. lactoyl-CoA:propanoate CoA-transferase, EC 2.8.3.1
   Propionate + Lactoyl-CoA-c0 <=> H+-c0 + L-Lactate-c0 + Propionyl-CoA-c0  (cytosol)
   Genes: NZ_KI912532_1_441467_439833

2. rxn03798, EC 2.8.3.1
   Acetate-c0 + Lactoyl-CoA-c0 <=> H+-c0 + L-Lactate-c0 + Acetyl-CoA-c0  (cytosol)
   Genes: NZ_KI912532_1_441467_439833

3. Acetyl-CoA:propanoate CoA-transferase, EC 2.8.3.1
   Acetyl-CoA-c0 + Propionate <=> Acetate-c0 + Propionyl-CoA-c0  (cytosol)
   Genes: NZ_KI912532_1_441467_439833

4. acryloyl-CoA reductase, EC 1.3.1.95
   NADH-c0 + Acrylyl-CoA-c0 => NAD-c0 + Propionyl-CoA-c0  (cytosol)
   Genes: NZ_KI912532_1_782043_783200 or NZ_KI912532_1_786535_787662

Genes: NZ_KI912532_1_441467_439833, NZ_KI912532_1_782043_783200, NZ_KI912532_1_786535_787662